Cardiolipin Biosynthesis CL(i-13:0/a-21:0/a-21:0/i-14:0) (SMP0056314, PW057232)

Organism: Homo sapiens
Category: Disease

Summary:
Cardiolipin (CL) is an important component of the inner mitochondrial membrane where it constitutes about 20% of the total lipid composition. It is essential for the optimal function of numerous enzymes that are involved in mitochondrial energy metabolism. (Wikipedia) Cardiolipin biosynthesis occurs mainly in the mitochondria, but there also exists an alternative synthesis route for CDP-diacylglycerol that takes place in the endoplasmic reticulum. This second route may supplement this pathway. All membrane-localized enzymes are coloured dark green in the image. First, dihydroxyacetone phosphate (or glycerone phosphate) from glycolysis is used by the cytosolic enzyme glycerol-3-phosphate dehydrogenase [NAD(+)] to synthesize sn-glycerol 3-phosphate. Second, the mitochondrial outer membrane enzyme glycerol-3-phosphate acyltransferase esterifies an acyl-group to the sn-1 position of sn-glycerol 3-phosphate to form 1-acyl-sn-glycerol 3-phosphate (lysophosphatidic acid or LPA). Third, the enzyme 1-acyl-sn-glycerol-3-phosphate acyltransferase converts LPA into phosphatidic acid (PA or 1,2-diacyl-sn-glycerol 3-phosphate) by esterifying an acyl-group to the sn-2 position of the glycerol backbone. PA is then transferred to the inner mitochondrial membrane to continue cardiolipin synthesis. Fourth, magnesium-dependent phosphatidate cytidylyltransferase catalyzes the conversion of PA into CDP-diacylglycerol. Fifth, CDP-diacylglycerol--glycerol-3-phosphate 3-phosphatidyltransferase synthesizes phosphatidylglycerophosphate (PGP). Sixth, phosphatidylglycerophosphatase and protein-tyrosine phosphatase dephosphorylates PGP to form phosphatidylglycerol (PG). Last, cardiolipin synthase catalyzes the synthesis of cardiolipin by transferring a phosphatidyl group from a second CDP-diacylglycerol to PG. It requires a divalent metal cation cofactor. Newly synthesized cardiolipins undergo remodeling, a process carried out by the enzyme tafazzin. A mutated tafazzin gene disrupts this post-synthetic remodeling and causes Barth syndrome (BTHS), an X-linked human disease (PMID: 16973164). BTHS patients seem to lack acyl specificity and consequently, many potential cardiolipin species can exist (PMID: 16226238).

Proteins:
Phosphatidate cytidylyltransferase 2 (CDS2, O95674); Cardiolipin synthase (CRLS1, Q9UJA2); CDP-diacylglycerol--glycerol-3-phosphate 3-phosphatidyltransferase, mitochondrial (PGS1, Q32NB8); Glycerol-3-phosphate acyltransferase 1, mitochondrial (GPAM, Q9HCL2); Glycerol-3-phosphate dehydrogenase [NAD(+)], cytoplasmic (GPD1, P21695); Phosphatidylglycerophosphatase and protein-tyrosine phosphatase 1 (PTPMT1, Q8WUK0); 1-acyl-sn-glycerol-3-phosphate acyltransferase epsilon (AGPAT5, Q9NUQ2)

Metabolites:
Anteisoheneicosanoyl-CoA; CDP-DG(a-21:0/i-14:0); CDP-DG(i-13:0/a-21:0); CL(i-13:0/a-21:0/a-21:0/i-14:0); Coenzyme A; Cytidine monophosphate; Cytidine triphosphate; Dihydroxyacetone phosphate; Glycerol 3-phosphate; Hydrogen Ion; Isotridecanoyl-CoA; LPA(i-13:0/0:0); NAD; NADH; PA(i-13:0/a-21:0); PG(i-13:0/a-21:0); PGP(i-13:0/a-21:0); Phosphate; Pyrophosphate; Water

Reactions:
1. NADH + Dihydroxyacetone phosphate + Hydrogen Ion => NAD + Glycerol 3-phosphate; catalysed by Glycerol-3-phosphate dehydrogenase [NAD(+)], cytoplasmic (GPD1)
2. Isotridecanoyl-CoA + Glycerol 3-phosphate => Coenzyme A + LPA(i-13:0/0:0); catalysed by Glycerol-3-phosphate acyltransferase 1, mitochondrial (GPAM)
3. LPA(i-13:0/0:0) + Anteisoheneicosanoyl-CoA => Coenzyme A + PA(i-13:0/a-21:0); catalysed by 1-acyl-sn-glycerol-3-phosphate acyltransferase epsilon (AGPAT5)
4. Cytidine triphosphate + PA(i-13:0/a-21:0) => Pyrophosphate + CDP-DG(i-13:0/a-21:0); catalysed by Phosphatidate cytidylyltransferase 2 (CDS2); EC 2.7.7.41
5. CDP-DG(i-13:0/a-21:0) + Glycerol 3-phosphate => Cytidine monophosphate + PGP(i-13:0/a-21:0); catalysed by CDP-diacylglycerol--glycerol-3-phosphate 3-phosphatidyltransferase, mitochondrial (PGS1); EC 2.7.8.5
6. PGP(i-13:0/a-21:0) + Water => PG(i-13:0/a-21:0) + Phosphate; catalysed by Phosphatidylglycerophosphatase and protein-tyrosine phosphatase 1 (PTPMT1)
7. CDP-DG(a-21:0/i-14:0) + PG(i-13:0/a-21:0) => Cytidine monophosphate + CL(i-13:0/a-21:0/a-21:0/i-14:0); catalysed by Cardiolipin synthase (CRLS1)

Linked pathways:
Glycolysis via Dihydroxyacetone phosphate

References:
PMID 16678169, PMID 21173190, PMID 22409430, PMID 18238778, PMID 16460752, PMID 24549054, PMID 7772607, PMID 14702039, PMID 17974005